Path2Models BMID000000142545: Arginine and proline metabolism
Organism: Streptococcus pneumoniae serotype 3 (strain OXC141)
24 reactions and 13 genes.
The model assigns no subsystems; reactions are grouped by the KEGG pathway of their KEGG reaction, so a group may be only a fragment of its pathway. Arrows are two-way because the pipeline did not curate directions.

1. L-Glutamate:ammonia ligase (ADP-forming), EC 6.3.1.2
   H(+) + L-glutamine zwitterion + ADP + phosphate ⇌ NH4(+) + ATP + L-glutamate  (intracellular)
   Genes: SPNOXC_04660

2. L-Glutamate:NADP+ oxidoreductase (deaminating), EC 1.4.1.13, 1.4.1.2, 1.4.1.3, 1.4.1.4
   H2O + NADP(+) + L-glutamate ⇌ H(+) + NH4(+) + 2-oxoglutarate + NADPH  (intracellular)
   Genes: SPNOXC_11660

3. L-glutamate:NAD+ oxidoreductase (deaminating), EC 1.4.1.2, 1.4.1.3, 1.4.1.4
   H2O + NAD(+) + L-glutamate ⇌ H(+) + NADH(2-) + NH4(+) + 2-oxoglutarate  (intracellular)
   Genes: SPNOXC_11660

4. L-Proline:NAD+ 5-oxidoreductase, EC 1.5.1.2, 1.5.99.8
   H(+) + H(+) + NADH(2-) + (S)-1-pyrroline-5-carboxylate ⇌ L-proline + NAD(+)  (intracellular)
   Genes: SPNOXC_08380

5. trans-4-Hydroxy-L-proline:NAD+ 5-oxidoreductase, EC 1.5.1.12, 1.5.1.2
   H(+) + H(+) + NADH(2-) + 1-pyrroline-3-hydroxy-5-carboxylate ⇌ NAD(+) + trans-4-hydroxy-L-proline zwitterion  (intracellular)
   Genes: SPNOXC_08380

6. trans-4-Hydroxy-L-proline:NADP+ 5-oxidoreductase, EC 1.5.1.12, 1.5.1.2
   H(+) + H(+) + NADPH + 1-pyrroline-3-hydroxy-5-carboxylate ⇌ NADP(+) + trans-4-hydroxy-L-proline zwitterion  (intracellular)
   Genes: SPNOXC_08380

7. trans-4-Hydroxy-L-proline:(acceptor) oxidoreductase, EC 1.5.-.-, 1.5.1.12, 1.5.99.8
   H(+) + FADH2 + 1-pyrroline-3-hydroxy-5-carboxylate ⇌ trans-4-hydroxy-L-proline zwitterion + FAD  (intracellular)
   Genes: SPNOXC_08380

8. L-Proline:NADP+ 5-oxidoreductase, EC 1.5.1.2
   2 H(+) + (S)-1-pyrroline-5-carboxylate + NADPH ⇌ L-proline + NADP(+)  (intracellular)
   Genes: SPNOXC_08380

9. L-glutamate-5-semialdehyde:NADP+ 5-oxidoreductase (phosphorylating), EC 1.2.1.41
   H(+) + L-gamma-glutamyl phosphate(2-) + NADPH ⇌ L-glutamic 5-semialdehyde zwitterion + NADP(+) + phosphate  (intracellular)
   Genes: SPNOXC_08370

10. L-Arginine,NADPH:oxygen oxidoreductase (nitric-oxide-forming), EC 1.14.13.165, 1.14.13.39
   4 H2O + 2 L-citrulline zwitterion + 2 nitric oxide + 3 NADP(+) ⇌ H(+) + 4 dioxygen + 3 NADPH + 2 L-argininium(1+)  (intracellular)
   Genes: SPNOXC_18940

11. L-Arginine iminohydrolase, EC 3.5.3.15, 3.5.3.6
   H2O + L-argininium(1+) ⇌ NH4(+) + L-citrulline zwitterion  (intracellular)
   Genes: SPNOXC_18940

12. Carbamoyl-phosphate:L-ornithine carbamoyltransferase, EC 2.1.3.3
   H(+) + L-citrulline zwitterion + phosphate ⇌ L-ornithinium(1+) + carbamoyl phosphate(2-)  (intracellular)
   Genes: SPNOXC_18950

13. ATP:carbamate phosphotransferase, EC 2.7.2.2
   2 H(+) + carbamoyl phosphate(2-) + ADP ⇌ CO(2) + NH4(+) + ATP  (intracellular)
   Genes: SPNOXC_18960

14. N-Carbamoylputrescine amidohydrolase, EC 3.5.1.53
   2 H(+) + N-carbamoylputrescinium(1+) + H2O ⇌ putrescine + CO(2) + NH4(+)  (intracellular)
   Genes: SPNOXC_08290

15. carboxyspermidine carboxy-lyase (spermidine-forming), EC 4.1.1.-, 4.1.1.96
   H(+) + carboxyspermidine ⇌ spermidine(3+) + CO(2)  (intracellular)
   Genes: SPNOXC_08270

16. carboxynorspermidine carboxy-lyase (norspermidine-forming), EC 4.1.1.-, 4.1.1.96
   H(+) + carboxynorspermidine ⇌ CO(2) + bis(3-azaniumylpropyl)azanium  (intracellular)
   Genes: SPNOXC_08270

17. Carbon-dioxide:ammonia ligase (ADP-forming,carbamate-phosphorylating), EC 6.3.4.16
   3 H(+) + carbamoyl phosphate(2-) + 2 ADP + phosphate ⇌ CO(2) + NH4(+) + H2O + 2 ATP  (intracellular)
   Genes: SPNOXC_18960

18. Agmatine iminohydrolase, EC 3.5.3.12
   H2O + agmatinium(2+) ⇌ N-carbamoylputrescinium(1+) + NH4(+)  (intracellular)
   Genes: SPNOXC_08280

19. L-Glutamine amidohydrolase, EC 1.4.1.13, 1.4.7.1, 3.5.1.2, 3.5.1.38, 4.3.3.6, 6.3.5.4, 6.3.5.5
   H2O + L-glutamine zwitterion ⇌ NH4(+) + L-glutamate  (intracellular)
   Genes: SPNOXC_04660

20. ATP:L-glutamate 5-phosphotransferase, EC 2.7.2.11
   ATP + L-glutamate ⇌ L-gamma-glutamyl phosphate(2-) + ADP  (intracellular)
   Genes: SPNOXC_08360

21. S-adenosylmethioninamine:putrescine 3-aminopropyltransferase, EC 2.5.1.16
   H(+) + spermidine(3+) + 5'-S-methyl-5'-thioadenosine ⇌ putrescine + S-adenosylmethioninaminium  (intracellular)
   Genes: SPNOXC_08250

22. S-adenosylmethioninamine:spermidine 3-aminopropyltransferase, EC 2.5.1.16, 2.5.1.22
   H(+) + 5'-S-methyl-5'-thioadenosine + spermine(4+) ⇌ spermidine(3+) + S-adenosylmethioninaminium  (intracellular)
   Genes: SPNOXC_08250

23. L-proline:(acceptor) oxidoreductase, EC 1.5.99.8
   H(+) + AH2 + (S)-1-pyrroline-5-carboxylate ⇌ L-proline + an oxidized electron acceptor  (intracellular)
   Genes: SPNOXC_08380

24. D-4-Hydroxy-2-oxoglutarate glyoxylate-lyase, EC 4.1.1.3, 4.1.2.14, 4.1.3.16
   pyruvate + glyoxylate ⇌ D-4-hydroxy-2-oxoglutarate  (intracellular)
   Genes: SPNOXC_03270